De Novo Triacylglycerol Biosynthesis TG(14:0/18:1(9Z)/20:0) (SMP0064088, PW065098)

Organism: Mus musculus
Category: Metabolic

Description:
A triglyceride (TG, triacylglycerol, TAG, or triacylglyceride) is an ester derived from glycerol and three fatty acids. Triglycerides are the main constituents of body fat in humans and other animals, as well as vegetable fat. They are also present in the blood to enable the bidirectional transference of adipose fat and blood glucose from the liver, and are a major component of human skin oils (Wikipedia). De novo biosynthesis of triglycerides is also known as the phosphatidic acid pathway, and it is mainly associated with the liver and adipose tissue. All membrane-localized enzymes are coloured dark green in the image. First, dihydroxyacetone phosphate (or glycerone phosphate) from glycolysis is used by the cytosolic enzyme glycerol-3-phosphate dehydrogenase [NAD(+)] to synthesize sn-glycerol 3-phosphate. Second, the mitochondrial outer membrane enzyme glycerol-3-phosphate acyltransferase esterifies an acyl-group to the sn-1 position of sn-glycerol 3-phosphate to form 1-acyl-sn-glycerol 3-phosphate (lysophosphatidic acid or LPA). The next three steps are localized to the endoplasmic reticulum membrane. The enzyme 1-acyl-sn-glycerol-3-phosphate acyltransferase converts LPA into phosphatidic acid (1,2-diacyl-sn-glycerol 3-phosphate) by esterifying an acyl-group to the sn-2 position of the glycerol backbone. Next, magnesium-dependent phosphatidate phosphatase catalyzes the conversion of phosphatidic acid into diacylglycerol. Last, the enzyme diacylglycerol O-acyltransferase synthesizes triacylglycerol from diacylglycerol and a fatty acyl-CoA.

Proteins:
Diacylglycerol O-acyltransferase 1 (Dgat1, Q9Z2A7); Glycerol-3-phosphate acyltransferase 1, mitochondrial (Gpam, Q61586); Phosphatidate phosphatase LPIN1 (Lpin1, Q91ZP3); 1-acyl-sn-glycerol-3-phosphate acyltransferase beta (Agpat2, Q8K3K7); Glycerol-3-phosphate dehydrogenase [NAD(+)], cytoplasmic (Gpd1, P13707)

Metabolites:
Coenzyme A; DG(14:0/18:1(9Z)/0:0); Dihydroxyacetone phosphate; Eicosanoyl-CoA; Glycerol 3-phosphate; Hydrogen Ion; LPA(14:0/0:0); NAD; NADH; Oleoyl-CoA; PA(14:0/18:1(9Z)); Phosphate; TG(14:0/18:1(9Z)/20:0); Tetradecanoyl-CoA; Water

Reactions:
1. NADH + Dihydroxyacetone phosphate + Hydrogen Ion => NAD + Glycerol 3-phosphate; enzyme: Glycerol-3-phosphate dehydrogenase [NAD(+)], cytoplasmic (Gpd1)
2. Tetradecanoyl-CoA + Glycerol 3-phosphate => Coenzyme A + LPA(14:0/0:0); enzyme: Glycerol-3-phosphate acyltransferase 1, mitochondrial (Gpam)
3. Transport: LPA(14:0/0:0) [Mitochondrial Outer Membrane] => LPA(14:0/0:0) [Endoplasmic Reticulum Membrane]
4. Oleoyl-CoA + LPA(14:0/0:0) => Coenzyme A + PA(14:0/18:1(9Z)); enzyme: 1-acyl-sn-glycerol-3-phosphate acyltransferase beta (Agpat2)
5. Water + PA(14:0/18:1(9Z)) => DG(14:0/18:1(9Z)/0:0) + Phosphate; enzyme: Phosphatidate phosphatase LPIN1 (Lpin1)
6. Eicosanoyl-CoA + DG(14:0/18:1(9Z)/0:0) => Coenzyme A + TG(14:0/18:1(9Z)/20:0); enzyme: Diacylglycerol O-acyltransferase 1 (Dgat1)

Linked pathways:
Glycolysis via Dihydroxyacetone phosphate